Fructose and mannose metabolism in an organism or community that the file does not name
Subsystem of SRR9222196.asm1 (Gibbons-Lab/2021_microbiome_course_data), a genome-scale metabolic model of an organism or community that the file does not name. It holds 7 reactions and 5 genes.
The model file names no subsystems; reactions are grouped by the subsystem or pathway that their identifiers have in BiGG, VMH, KEGG or MetaCyc, so a group may be only a fragment of its pathway.

1. A6PAG
   ATP + D-Galactose => ADP + D-Galactose 6-phosphate + H+  (cytosol)

2. CD6P
   CTP + D-Fructose 6-phosphate => CDP + D-Fructose 1,6-bisphosphate + H+  (cytosol)
   Genes: k141_13_137

3. D Fructose 1 phosphate D glyceraldehyde 3 phosphate lyase (FBA2), EC 4.1.2.13
   D-Fructose 1-phosphate <=> Dihydroxyacetone phosphate + D-Glyceraldehyde  (cytosol)
   Genes: k141_38_8

4. ID6P
   D-Fructose 6-phosphate + ITP => D-Fructose 1,6-bisphosphate + H+ + IDP  (cytosol)
   Genes: k141_13_137

5. Mannose 1 phosphate guanylyltransferase (MAN1PT), EC 2.7.7.13
   GTP + H+ + D-Mannose 1-phosphate => GDP-D-mannose + Diphosphate  (cytosol)
   Genes: k141_18_4 or k141_47_570

6. D sorbitol dehydrogenase  D fructose producing (SBTD_D2), EC 1.1.1.14, 1.1.1.15
   NAD+ + D-Sorbitol => D-Fructose + H+ + NADH  (cytosol)
   Genes: k141_28_112

7. UTP:D-fructose-6-phosphate 1-phosphotransferase EC:2.7.1.11 (r0191)
   D-Fructose 6-phosphate + UTP => D-Fructose 1,6-bisphosphate + H+ + UDP  (cytosol)
   Genes: k141_13_137

Genes: k141_13_137, k141_38_8, k141_18_4, k141_47_570, k141_28_112